A KEGG organism pathway
Organism: Xanthomonas theicola (Prokaryotes > Bacteria > other Gammaproteobacteria > Xanthomonas)
Genes are placed on KEGG's reference pathway by orthology. The organism may not use every step.
Only part of this genome's gene assignments is listed here.

Reactions:
  2-Oxo-2,3-dihydrofuran-5-acetate => 3-Oxoadipate. 2-Oxo-2,3-dihydrofuran-5-acetate + H2O <=> 3-Oxoadipate (R02991, EC 3.1.1.24). Catalysed by 3-oxoadipate enol-lactonase: pcaD (G4Q83_17925), pcaD (G4Q83_18245).
  3,4-Dihydroxybenzoate => 3-Carboxy-cis,cis-muconate. 3,4-Dihydroxybenzoate + Oxygen <=> 3-Carboxy-cis,cis-muconate (R01631, EC 1.13.11.3). Catalysed by protocatechuate 3,4-dioxygenase, alpha subunit: pcaG (G4Q83_18255); protocatechuate 3,4-dioxygenase, beta subunit: pcaH (G4Q83_18260).
  3-Carboxy-cis,cis-muconate => 2-Carboxy-2,5-dihydro-5-oxofuran-2-acetate. 2-Carboxy-2,5-dihydro-5-oxofuran-2-acetate <=> 3-Carboxy-cis,cis-muconate (R03307, EC 5.5.1.2). Catalysed by 3-carboxy-cis,cis-muconate cycloisomerase: G4Q83_18250.
  2-Carboxy-2,5-dihydro-5-oxofuran-2-acetate => 2-Oxo-2,3-dihydrofuran-5-acetate. 2-Carboxy-2,5-dihydro-5-oxofuran-2-acetate <=> 2-Oxo-2,3-dihydrofuran-5-acetate + CO2 (R03470, EC 4.1.1.44). Catalysed by 4-carboxymuconolactone decarboxylase: G4Q83_06920, pcaC (G4Q83_18240).
  epsilon-Caprolactone => 6-Hydroxyhexanoic acid. epsilon-Caprolactone + H2O <=> 6-Hydroxyhexanoic acid (R03751, EC 3.1.1.17). Catalysed by gluconolactonase: G4Q83_16530.
  1-Hydroxymethylnaphthalene => 1-Naphthaldehyde. 1-Hydroxymethylnaphthalene + NAD+ <=> 1-Naphthaldehyde + NADH + H+ (R06917, EC 1.1.1.1). Catalysed by S-(hydroxymethyl)glutathione dehydrogenase / alcohol dehydrogenase: G4Q83_19130.
  (2-Naphthyl)methanol => 2-Naphthaldehyde. (2-Naphthyl)methanol + NAD+ <=> 2-Naphthaldehyde + NADH + H+ (R06927, EC 1.1.1.1). Catalysed by S-(hydroxymethyl)glutathione dehydrogenase / alcohol dehydrogenase: G4Q83_19130.

The pathway described above: Degradation of aromatic compounds - Xanthomonas theicola
KEGG pathway xth01220
Class: Pathway map

Microorganisms are known to be capable of degrading diverse chemical substances including man-made chemicals in the environment that are mostly aromatic compounds. This diagram illustrates combination patterns of reaction modules for biodegradation of aromatic compounds, consisting of three main types of ring dihydroxylation modules, followed by meta- or ortho-cleavage modules, together with an optional preprocessing module for converting methyl group to carboxyl group on the aromatic ring.
